Shewanella_baltica_A7_bc53__testmultiplegenomes_RAST_fbamodel_SEED_model (TheMEMOLab/SalmonMicrobialGenomeAtlas_SMGA): genome-scale metabolic model of Shewanella baltica
File Shewanella_baltica_A7_bc53__testmultiplegenomes.RAST.fbamodel.sbml in the GitHub repository TheMEMOLab/SalmonMicrobialGenomeAtlas_SMGA.

The model has 1338 reactions, 1303 metabolites and 962 genes. Metabolites by compartment: cytosol_0 1063, extracellular_0 240.
The model file names no subsystems; reactions are grouped by the subsystem or pathway that their identifiers have in BiGG, VMH, KEGG or MetaCyc, so a group may be only a fragment of its pathway.

Subsystems (reactions, genes):
- Reactions with no subsystem: 302, 262
- Transport: 137, 128
- Exchange and demand reactions: 123, 0
- Purine metabolism: 72, 60
- Pyrimidine metabolism: 69, 41
- Fatty acid biosynthesis: 34, 27
- Arginine and proline metabolism: 27, 42
- Glycine, serine and threonine metabolism: 26, 33
- Porphyrin and chlorophyll metabolism: 25, 22
- Cysteine and methionine metabolism: 21, 27
- Alanine, aspartate and glutamate metabolism: 21, 44
- Valine, leucine and isoleucine degradation: 19, 17
- Phenylalanine, tyrosine and tryptophan biosynthesis: 19, 17
- Pentose phosphate pathway: 18, 18
- Lipopolysaccharide biosynthesis: 18, 20
- Ubiquinone and other terpenoid-quinone biosynthesis: 18, 20
- Glycolysis / Gluconeogenesis: 17, 25
- Histidine metabolism: 15, 17
- Fatty acid elongation: 14, 9
- Folate biosynthesis: 14, 19
- Nicotinate and nicotinamide metabolism: 13, 19
- Pantothenate and CoA biosynthesis: 13, 13
- Amino sugar and nucleotide sugar metabolism: 13, 14
- Fatty Acid Degradation: 12, 11
- Citrate cycle (TCA cycle): 11, 10
- Valine, leucine and isoleucine biosynthesis: 11, 13
- Lysine biosynthesis: 11, 9
- Pyruvate metabolism: 10, 12
- Riboflavin metabolism: 9, 9
- Glyoxylate and dicarboxylate metabolism: 9, 19
- Propanoate metabolism: 9, 12
- Vitamin B6 metabolism: 9, 8
- One carbon pool by folate: 9, 8
- Starch and sucrose metabolism: 8, 9
- Terpenoid backbone biosynthesis: 8, 7
- biotin biosynthesis I: 8, 13
- Peptidoglycan biosynthesis: 7, 6
- Thiamine metabolism: 7, 4
- Phenylalanine metabolism: 6, 14
- Glutathione metabolism: 6, 17
- Biotin metabolism: 6, 5
- Galactose metabolism: 6, 10
- molybdenum cofactor biosynthesis: 6, 8
- Methane metabolism: 5, 4
- Glycerophospholipid metabolism: 5, 5
- Streptomycin biosynthesis: 5, 13
- superpathway of chorismate metabolism: 5, 4
- Glycerolipid metabolism: 4, 7
- Carbon fixation in photosynthetic organisms: 4, 5
- Nitrogen metabolism: 4, 4
- Lysine degradation: 4, 3
- beta-Alanine metabolism: 4, 6
- Sulfur metabolism: 3, 7
- Benzoate degradation: 3, 5
- D-Glutamine and D-glutamate metabolism: 3, 4
- glycerol-3-phosphate to cytochrome bo oxidase electron transfer: 2, 1
- Taurine and hypotaurine metabolism: 2, 2
- Carbon fixation pathways in prokaryotes: 2, 3
- Butanoate metabolism: 2, 9
- aerobic respiration I (cytochrome c): 2, 10
- Inositol phosphate metabolism: 2, 1
- Tyrosine metabolism: 2, 2
- adenosylcobalamin biosynthesis II (aerobic): 2, 1
- D-Alanine metabolism: 2, 2
- Synthesis and degradation of ketone bodies: 2, 3
- long-chain fatty acid activation: 2, 7
- thiazole biosynthesis II (aerobic bacteria): 2, 2
- bis(guanylyl molybdenum cofactor) biosynthesis: 2, 1
- (aminomethyl)phosphonate degradation: 1, 1
- superoxide radicals degradation: 1, 1
- Fructose and mannose metabolism: 1, 1
- ATP biosynthesis: 1, 9
- superpathway of methylglyoxal degradation: 1, 1
- pyruvate to cytochrome bo oxidase electron transfer: 1, 1
- pentose phosphate pathway (oxidative branch) I: 1, 1
- methanogenesis from H2 and CO2: 1, 1
- Biosynthesis of siderophore group nonribosomal peptides: 1, 2
- S-adenosyl-L-methionine cycle I: 1, 1
- superpathway of (Kdo)2-lipid A biosynthesis: 1, 1
- sporopollenin precursors biosynthesis: 1, 1
- Cyanoamino acid metabolism: 1, 2
- L-lysine biosynthesis I: 1, 1
- superpathway of phospholipid biosynthesis I (bacteria): 1, 1
- Pentose and glucuronate interconversions: 1, 1
- 2-deoxy-D-glucose 6-phosphate degradation: 1, 1
- rubber biosynthesis: 1, 1
- Lipid A-core biosynthesis (E. coli K-12): 1, 1
- glycerol degradation V: 1, 1
- formaldehyde oxidation II (glutathione-dependent): 1, 1
- heterolactic fermentation: 1, 1
- Geraniol degradation: 1, 1
- Biosynthesis of unsaturated fatty acids: 1, 1
- Tryptophan metabolism: 1, 0
- ophiobolin F biosynthesis: 1, 1
- Selenocompound metabolism: 1, 1
- L-valine degradation I: 1, 1
- Caprolactam degradation: 1, 2
- Aminobenzoate degradation: 1, 5
- superpathway of histidine, purine, and pyrimidine biosynthesis: 1, 1
- 9-decynoate biosynthesis: 1, 4
- superpathway of purine nucleotides de novo biosynthesis II: 1, 1
- thiamine diphosphate biosynthesis I (E. coli): 1, 1
- L-lysine degradation VII: 1, 0
- cytidylyl molybdenum cofactor biosynthesis: 1, 1
- prenylated FMNH2 biosynthesis: 1, 1
- biotin biosynthesis II: 1, 1
- thiazole biosynthesis I (facultative anaerobic bacteria): 1, 1
- guanylyl molybdenum cofactor biosynthesis: 1, 1
- pyruvate fermentation to acetate and lactate I: 1, 3
- bis(tungstenpterin) cofactor biosynthesis: 1, 3
- methylerythritol phosphate pathway I: 1, 1
- lipoate biosynthesis and incorporation III (Bacillus): 1, 1
- pyoverdine I biosynthesis: 1, 1
- glycogen degradation I: 1, 2
- iron reduction and absorption: 1, 0

Biomass reaction GramNegativeBiomass auto biomass: 0.120677 L-Tyrosine + DNA replication + 0.219088 L-Glutamate + 0.50987 Glycine + 0.00280616 Riboflavin + 0.00280616 NAD + 0.0148037 dGTP + 0.00280616 Putrescine + 0.0172389 TTP + 0.00280616 Mg + 0.00280616 Sulfate + 0.00280616 Calomide + 0.00280616 Ubiquinone-8 + 0.00280616 Tetrahydrofolate + 0.285438 L-Lysine + 0.0148037 dCTP + Protein biosynthesis + 0.00280616 ACP + 35.5403 H2O + 0.135407 GTP + 0.00280616 FMN + 0.184355 L-Proline + 0.00280616 UDP-N-acetylglucosamine + 0.00280616 Co2+ + 0.427934 L-Alanine + 0.00280616 10-Formyltetrahydrofolate + 0.0311453 Phosphatidylglycerol dioctadecanoyl + 0.00280616 Cu2+ + 0.00280616 BIOT + 0.00280616 5-Methyltetrahydrofolate + RNA transcription + 0.00280616 FAD + 0.00280616 GSH + 0.241799 L-Isoleucine + 0.375389 L-Leucine + 0.00280616 Fe2+ + 0.00280616 Siroheme + 0.0792636 L-Histidine + 0.0311453 Stearoylcardiolipin (B. subtilis) + 0.219088 L-Glutamine + 0.127801 L-Methionine + 0.154519 L-Phenylalanine + 0.00280616 NADP + 0.00280616 Menaquinone 8 + 0.00280616 fe3 + 0.00280616 TPP + 0.0472019 L-Tryptophan + 0.00280616 CoA + 0.0250106 core oligosaccharide lipid A + 0.00280616 Ca2+ + 0.352233 L-Valine + 0.179456 L-Serine + 0.0250106 Bactoprenyl diphosphate + 0.00280616 S-Adenosyl-L-methionine + 0.00280616 K+ + 0.200831 L-Aspartate + 0.0761465 L-Cysteine + 0.00280616 Spermidine + 0.00280616 Heme + 0.0841036 CTP + 0.0311453 phosphatidylethanolamine dioctadecanoyl + 0.00280616 Pyridoxal phosphate + 0.00280616 Cl- + 0.0908319 UTP + 0.0172389 dATP + 0.211073 L-Threonine + 0.246697 L-Arginine + 40.1102 ATP + 0.0250106 Peptidoglycan polymer (n subunits) + 0.200831 L-Asparagine + 0.00280616 Mn2+ + 0.00280616 Zn2+ + 0.00280616 2-Demethylmenaquinone 8 => Biomass + 39.9972 Phosphate + 0.0250106 Peptidoglycan polymer (n-1 subunits) + 40 ADP + 40 H+ + 0.00280616 Cobinamide + 0.484603 PPi + 0.00280616 apo-ACP + 0.00280616 Dimethylbenzimidazole